Histidine metabolism in Acidipropionibacterium acidipropionici CGMCC 1 2230
Subsystem of EMBL GEMs Acidipropionibacterium acidipropionici CGMCC 1 2230, a genome-scale metabolic model of Acidipropionibacterium acidipropionici CGMCC 1 2230. It holds 15 reactions and 16 genes.
The model file names no subsystems; reactions are grouped by the subsystem or pathway that their identifiers have in BiGG, VMH, KEGG or MetaCyc, so a group may be only a fragment of its pathway.

reaction | equation | compartment | EC | gene rule | PMID
PRPPS: Phosphoribosylpyrophosphate synthetase | ATP + Alpha-D-Ribose 5-phosphate <-> AMP + H+ + 5-Phospho-alpha-D-ribose 1-diphosphate | cytosol | 2.7.6.1 | ASQ49_RS16255 | -
ATPPRT: ATP phosphoribosyltransferase | ATP + 5-Phospho-alpha-D-ribose 1-diphosphate -> Diphosphate + 1-(5-Phosphoribosyl)-ATP | cytosol | 2.4.2.17 | hisG | -
PRATPP: Phosphoribosyl-ATP pyrophosphatase | H2O + 1-(5-Phosphoribosyl)-ATP -> H+ + Diphosphate + 1-(5-Phosphoribosyl)-AMP | cytosol | 3.6.1.31 | ASQ49_RS11405 | -
PRAMPC: Phosphoribosyl-AMP cyclohydrolase | H2O + 1-(5-Phosphoribosyl)-AMP -> 1-(5-Phosphoribosyl)-5-[(5-phosphoribosylamino)methylideneamino]imidazole-4-carboxamide | cytosol | 3.5.4.19 | hisI | -
PRMICI: 1-(5-phosphoribosyl)-5-[(5-phosphoribosylamino)methylideneamino)imidazole-4-carboxamide isomerase | 1-(5-Phosphoribosyl)-5-[(5-phosphoribosylamino)methylideneamino]imidazole-4-carboxamide <-> 5-[(5-phospho-1-deoxyribulos-1-ylamino)methylideneamino]-1-(5-phosphoribosyl)imidazole-4-carboxamide | cytosol | 5.3.1.16 | priA | -
IG3PS: Imidazole-glycerol-3-phosphate synthase | L-Glutamine + 5-[(5-phospho-1-deoxyribulos-1-ylamino)methylideneamino]-1-(5-phosphoribosyl)imidazole-4-carboxamide -> 5-Amino-1-(5-Phospho-D-ribosyl)imidazole-4-carboxamide + D-erythro-1-(Imidazol-4-yl)glycerol 3-phosphate + L-Glutamate + H+ | cytosol | 4.1.3.- | hisF | -
IGPDH: Imidazoleglycerol-phosphate dehydratase | D-erythro-1-(Imidazol-4-yl)glycerol 3-phosphate -> H2O + 3-(Imidazol-4-yl)-2-oxopropyl phosphate | cytosol | 4.2.1.19 | hisB | -
HSTPT: Histidinol-phosphate transaminase | L-Glutamate + 3-(Imidazol-4-yl)-2-oxopropyl phosphate -> 2-Oxoglutarate + L-Histidinol phosphate | cytosol | 2.6.1.9 | ASQ49_RS12520 or ASQ49_RS00415 or hisC | -
HISTP: Histidinol-phosphatase | H2O + L-Histidinol phosphate -> L-Histidinol + Phosphate | cytosol | 3.1.3.15 | ASQ49_RS11975 | -
HISTD: Histidinol dehydrogenase | H2O + L-Histidinol + 2 NAD+ -> 3 H+ + L-Histidine + 2 NADH | cytosol | 1.1.1.23 | hisD | -
HISDr: Histidase r | L-Histidine -> Ammonium + Urocanate | cytosol | 4.3.1.3 | hutH | -
URCN: Urocanase | H2O + Urocanate -> 4-Imidazolone-5-propanoate | cytosol | 4.2.1.49 | WP_051282050.1 | -
IZPN: Imidazolonepropionase | H2O + 4-Imidazolone-5-propanoate -> H+ + N-Formimidoyl-L-glutamate | cytosol | 3.5.2.7 | hutI | -
FORGLUIH | 2 H+ + H2O + N-Formimidoyl-L-glutamate -> Ammonia + N-Formyl-L-glutamate | cytosol | 3.5.3.13 | WP_036938222.1 | -
NFORGLUAH: N-Formyl-L-glutamate amidohydrolase | H2O + N-Formyl-L-glutamate -> Formate + L-Glutamate + 2 H+ | cytosol | 3.5.1.68 | - | -

Genes: hisG, WP_036938222.1, hutH, hisD, ASQ49_RS11975, ASQ49_RS12520, ASQ49_RS00415, hisC, hisF, hisB, hutI, hisI, ASQ49_RS11405, priA, ASQ49_RS16255, WP_051282050.1